One subsystem of filtered-Reactions.tbl (DriesClose/Validation-PaRMMoSaHN), a genome-scale metabolic model of an organism or community that the file does not name: 7 reactions and 3 genes.

1. L-Aspartate:2-oxoglutarate aminotransferase, EC 2.6.1.1
   2-Oxoglutarate + L-Aspartate ⇌ L-Glutamate + Oxaloacetate  (cytosol)
   Genes: MAHDIM_00625 or MAHDIM_01400 or MAHDIM_10410

2. L-Phenylalanine:2-oxoglutarate aminotransferase, EC 2.6.1.1, 2.6.1.57, 2.6.1.27
   2-Oxoglutarate + L-Phenylalanine ⇌ L-Glutamate + Phenylpyruvate  (cytosol)
   Genes: MAHDIM_00625 or MAHDIM_01400 or MAHDIM_10410

3. L-Tyrosine:2-oxoglutarate aminotransferase, EC 2.6.1.1
   2-Oxoglutarate + L-Tyrosine ⇌ L-Glutamate + p-hydroxyphenylpyruvate  (cytosol)
   Genes: MAHDIM_00625 or MAHDIM_01400 or MAHDIM_10410

4. L-Cysteine:2-oxoglutarate aminotransferase, EC 2.6.1.1
   2-Oxoglutarate + L-Cysteine ⇌ L-Glutamate + Mercaptopyruvate  (cytosol)
   Genes: MAHDIM_00625 or MAHDIM_01400 or MAHDIM_10410

5. L-Cysteate:2-oxoglutarate aminotransferase, EC 2.6.1.1
   2-Oxoglutarate + L-Cysteate ⇌ L-Glutamate + 3-Sulfopyruvate  (cytosol)
   Genes: MAHDIM_00625 or MAHDIM_01400 or MAHDIM_10410

6. 3-Sulfino-L-alanine:2-oxoglutarate aminotransferase, EC 2.6.1.1
   2-Oxoglutarate + 3-Sulfinoalanine ⇌ L-Glutamate + 3-Sulfinopyruvate  (cytosol)
   Genes: MAHDIM_00625 or MAHDIM_01400 or MAHDIM_10410

7. L-erythro-4-Hydroxyglutamate:2-oxoglutarate aminotransferase, EC 2.6.1.1
   2-Oxoglutarate + (2S,4R)-2-amino-4-hydroxypentanedioate ⇌ L-Glutamate + (2R)-2-hydroxy-4-oxopentanedioate  (cytosol)
   Genes: MAHDIM_00625 or MAHDIM_01400 or MAHDIM_10410

Subsystem: L-glutamate degradation II